A KEGG organism pathway
Organism: Helicobacter pylori 51 (Prokaryotes > Bacteria > Campylobacterota > Helicobacter)
The steps and any description are KEGG's general ones. This genome's genes are matched to them by orthology.

Interactions and regulation (reference wiring, genes placed by orthology):
* tlpA/tlpB activates the complex of cheW + cheA.
* cheA activates cheY and cheV by phosphorylation.
* cheY acts indirectly on the complex of fliY/fliN + fliM + fliG.
* The complex of fliY/fliN + fliM + fliG acts indirectly on the complex of motA + motB.
* fliY/fliN inhibits cheY by dephosphorylation.
* Dipeptide activates dppA.

Genes:
* tlpA (KHP_0102): methyl-accepting chemotaxis transmembrane sensory protein [K03406]
* tlpB (KHP_0106): methyl-accepting chemotaxis transmembrane sensory protein [K03406]
* dppA (KHP_0295): periplasmic dipeptide-binding protein [K12368]
* cheA (KHP_0964): autophosphorylating histidine kinase [K03407; EC 2.7.13.3]
* cheW (KHP_0965): CheA-MCP coupling protein [K03408]
* cheY (KHP_0368): modulator of the flagellar rotation direction [K03413]
* cheV (KHP_0017): CheA-MCP interaction modulator [K03415]
* cheV (KHP_0704): CheA-MCP interaction modulator [K03415]
* cheV (KHP_0963): CheA-MCP interaction modulator [K03415]
* fliG (KHP_0341): flagellar motor switch protein [K02410]
* fliM (KHP_0404): flagellar motor switch protein [K02416]
* fliY (KHP_0405): flagellar motor switch protein [K02417]
* fliN (KHP_0734): flagellar motor switch protein [K02417]
* motA (KHP_0513): flagellar motor rotation protein [K02556]
* motB (KHP_0512): flagellar motor rotation protein [K02557]

This pathway is Bacterial chemotaxis - Helicobacter pylori 51.
KEGG pathway hpd02030
Class: Cellular Processes > Cell motility
